Proline Synthesis in Haemophilus influenzae Rd KW20
Subsystem of Haemophilus influenzae Rd KW20 SEED model (ModelSEED/ProjectNotebooks), a genome-scale metabolic model of Haemophilus influenzae Rd KW20. It holds 5 reactions and 4 genes.

- ATP + L-Glutamate + H+ ⇌ ADP + L-Glutamyl 5-phosphate in the cytosol. ATP:L-glutamate 5-phosphotransferase (EC 2.7.2.11), encoded by peg.867.
- NADPH + L-Glutamyl 5-phosphate → NADP + Phosphate + L-Glutamate5-semialdehyde in the cytosol. L-Glutamate-5-semialdehyde:NADP+ 5-oxidoreductase (phosphorylationg) (EC 1.2.1.41), encoded by peg.1185.
- NAD + L-Proline ⇌ NADH + H+ + 1-Pyrroline-5-carboxylate in the cytosol. L-Proline:NAD+ 5-oxidoreductase (EC 1.5.1.2), encoded by peg.289.
- NADP + L-Proline ⇌ NADPH + H+ + 1-Pyrroline-5-carboxylate in the cytosol. L-Proline:NADP+ 5-oxidoreductase (EC 1.5.1.2), encoded by peg.289.
- H2O + NADP + L-Glutamate ⇌ NADPH + NH3 + 2-Oxoglutarate + H+ in the cytosol. L-Glutamate:NADP+ oxidoreductase (deaminating) (EC 1.4.1.3), encoded by peg.179.